UTP and CTP de novo biosynthesis in an organism or community that the file does not name
Subsystem of 378_genome (pavan-kumar-s/community_modelling), a genome-scale metabolic model of an organism or community that the file does not name. It holds 17 reactions and 5 genes.

1. ATP:2'-deoxy-5-hydroxymethylcytidine-5'-diphosphate phosphotransferase, EC 2.7.4.6
   ATP + 2'-Deoxy-5-hydroxymethylcytidine-5'-diphosphate ⇌ ADP + 2'-Deoxy-5-hydroxymethylcytidine-5'-triphosphate  (cytosol)
   Genes: NODE_1_1459356_1459814

2. ATP:UDP phosphotransferase, EC 2.7.4.6
   ATP + UDP ⇌ ADP + UTP  (cytosol)
   Genes: NODE_1_1459356_1459814

3. UTP:ammonia ligase(ADP-forming), EC 6.3.4.2
   ATP + NH3 + UTP → 2 H+ + ADP + Phosphate + CTP  (cytosol)
   Genes: NODE_1_1516775_1515219

4. ATP:CDP phosphotransferase, EC 2.7.4.6
   ATP + CDP ⇌ ADP + CTP  (cytosol)
   Genes: NODE_1_1459356_1459814

5. UTP:L-glutamine amido-ligase (ADP-forming), EC 6.3.4.2
   H2O + ATP + L-Glutamine + UTP → 2 H+ + ADP + Phosphate + L-Glutamate + CTP  (cytosol)
   Genes: NODE_1_1516775_1515219

6. ATP:UMP phosphotransferase, EC 2.7.4.22, 2.7.4.14, 2.7.4.5
   H+ + ATP + UMP ⇌ ADP + UDP  (cytosol)
   Genes: NODE_3_765034_764336

7. ATP:GDP phosphotransferase, EC 2.7.4.6
   ATP + GDP ⇌ ADP + GTP  (cytosol)
   Genes: NODE_1_1459356_1459814

8. ATP:nucleoside-diphosphate phosphotransferase, EC 2.7.4.6
   ATP + NDP ⇌ ADP + NTP  (cytosol)
   Genes: NODE_1_1459356_1459814

9. ATP:CMP phosphotransferase, EC 2.7.4.22, 2.7.4.14, 2.7.4.5
   H+ + ATP + CMP → ADP + CDP  (cytosol)
   Genes: NODE_1_2520509_2519208 or NODE_2_941971_943173 or NODE_3_765034_764336

10. ATP:IDP phosphotransferase, EC 2.7.4.6
   ATP + IDP ⇌ ADP + ITP  (cytosol)
   Genes: NODE_1_1459356_1459814

11. ATP:dADP phosphotransferase, EC 2.7.4.6
   ATP + dADP ⇌ ADP + dATP  (cytosol)
   Genes: NODE_1_1459356_1459814

12. ATP:dCMP phosphotransferase, EC 2.7.4.22, 2.7.4.14, 2.7.4.5
   H+ + ATP + dCMP ⇌ ADP + dCDP  (cytosol)
   Genes: NODE_1_2520509_2519208 or NODE_2_941971_943173 or NODE_3_765034_764336

13. ATP:dCDP phosphotransferase, EC 2.7.4.6
   ATP + dCDP ⇌ ADP + dCTP  (cytosol)
   Genes: NODE_1_1459356_1459814

14. ATP:dGDP phosphotransferase, EC 2.7.4.6
   ATP + dGDP ⇌ ADP + dGTP  (cytosol)
   Genes: NODE_1_1459356_1459814

15. ATP:dTDP phosphotransferase, EC 2.7.4.6
   ATP + dTDP ⇌ ADP + TTP  (cytosol)
   Genes: NODE_1_1459356_1459814

16. ATP:dUDP phosphotransferase, EC 2.7.4.6
   ATP + dUDP ⇌ ADP + dUTP  (cytosol)
   Genes: NODE_1_1459356_1459814

17. ATP:dIDP phosphotransferase, EC 2.7.4.6
   ATP + dIDP ⇌ ADP + dITP  (cytosol)
   Genes: NODE_1_1459356_1459814

Genes: NODE_1_1459356_1459814, NODE_3_765034_764336, NODE_1_2520509_2519208, NODE_2_941971_943173, NODE_1_1516775_1515219